One subsystem of Lactobacillus salivarius ACS-116-V-Col5a (Tjmoutinho/Lactobacillus), a genome-scale metabolic model of Ligilactobacillus salivarius: 6 reactions and 2 genes.
The model file names no subsystems; reactions are grouped by the subsystem or pathway that their identifiers have in BiGG, VMH, KEGG or MetaCyc, so a group may be only a fragment of its pathway.

1. (2S,3S)-3-hydroxy-2-methylbutanoyl-CoA:NAD+ oxidoreductase, EC 1.1.1.178, 1.1.1.35
   NAD + 2-methyl-3-hydroxy-butyryl-CoA ⇌ NADH + H+ + 2-Methylacetoacetyl-CoA  (cytosol)
   Genes: 768728_._4_._peg_._548 or 768728_._4_._peg_._548

2. L-Isoleucine:2-oxoglutarate aminotransferase, EC 2.6.1.42
   2-Oxoglutarate + L-Isoleucine ⇌ L-Glutamate + 3MOP  (cytosol)
   Genes: 768728_._4_._peg_._1020

3. L-Valine:2-oxoglutarate aminotransferase, EC 2.6.1.42, 2.6.1.6
   2-Oxoglutarate + L-Valine ⇌ L-Glutamate + 3-Methyl-2-oxobutanoate  (cytosol)
   Genes: 768728_._4_._peg_._1020

4. L-Leucine:2-oxoglutarate aminotransferase, EC 2.6.1.42, 2.6.1.6, 2.6.1.67
   2-Oxoglutarate + L-Leucine ⇌ L-Glutamate + 4MOP  (cytosol)
   Genes: 768728_._4_._peg_._1020

5. (2S,3S)-3-Hydroxy-2-methylbutanoyl-CoA hydro-liase, EC 4.2.1.17
   2-methyl-3-hydroxy-butyryl-CoA → H2O + Tiglyl-CoA  (cytosol)

6. acetyl-CoA:propanoyl-CoA 2-C-acetyltransferase, EC 2.3.1.16, 2.3.1.9
   Acetyl-CoA + Propionyl-CoA → CoA + 2-Methylacetoacetyl-CoA  (cytosol)

Subsystem: Valine, leucine and isoleucine degradation